ModelinRefCondition_3pg (SystemsBioinformatics/cbmpy), a genome-scale metabolic model of an organism or community that the file does not name: subsystems with one or two reactions
The model file names no subsystems; reactions are grouped by the subsystem or pathway that their identifiers have in BiGG, VMH, KEGG or MetaCyc, so a group may be only a fragment of its pathway.

- ATP + Ammonium + UTP -> ADP + 2 H+ + Phosphate + CTP in the cytosol. CTP synthase (NH3) (EC 6.3.4.2), no gene assigned.
Subsystem: Nucleotide Metabolism

- Undecaprenyl-diphospho-N-acetylmuramoyl-(N-acetylglucosamine)-L-ala-D-glu-meso-2,6-diaminopimeloyl-D-ala-D-ala -> H+ + Peptidoglycan subunit of Synechocystis sp. PCC8603 + Undecaprenyl diphosphate in the cytosol. Peptidoglycan subunit synthesis Synechocystis sp. PCC6803, no gene assigned.
- Peptidoglycan subunit of Synechocystis sp. PCC8603 [cytosol] -> Peptidoglycan subunit of Synechocystis sp. PCC8603 [periplasm]. Flypase, no gene assigned.
Subsystem: Peptidoglycan biosynthesis

- O2 + Pyridoxine <-> Hydrogen peroxide + Pyridoxal in the cytosol. pyridoxine oxidase (EC 1.1.3.12, 1.4.3.5), no gene assigned.
- O2 + Pyridoxine 5'-phosphate <-> Hydrogen peroxide + Pyridoxal 5'-phosphate in the cytosol. pyridoxine 5'-phosphate oxidase, no gene assigned.
Subsystem: Vitamin B6 metabolism

- H2O + NADP+ + Succinic semialdehyde <-> 2 H+ + NADPH + Succinate in the cytosol. succinate-semialdehyde dehydrogenase (NADP) reversible, no gene assigned.
- CO2 + H2O <-> H+ + Bicarbonate in the cytosol. HCO3 equilibration reaction (EC 4.2.1.1), no gene assigned.
Subsystem: Butanoate metabolism

- ATP + (R)-Glycerate -> ADP + H+ + 3-Phospho-D-glycerate in the cytosol. glycerate kinase (EC 2.7.1.31), no gene assigned.
- H+ + 2 Glyoxylate -> CO2 + 2-Hydroxy-3-oxopropanoate in the cytosol. glyoxalate carboligase (EC 4.1.1.47), no gene assigned.
Subsystem: Glyoxylate Metabolism

- H2O + S-Adenosyl-L-methionine + Precorrin 5 -> H+ + Acetate + S-Adenosyl-L-homocysteine + Precorrin 6A in the cytosol. Precorrin 5 <=> Precorrin 6X (EC 2.1.1.152), no gene assigned.
- H+ + Precorrin 8 -> Hydrogenobyrinate in the cytosol. precorrin-8X methylmutase (EC 5.4.99.61), no gene assigned.
Subsystem: Cofactor biosynthesis: Vitamin B12

- 2-Amino-4-hydroxy-6-(erythro-1,2,3-trihydroxypropyl)dihydropteridine triphosphate -> Inorganic triphosphate + 6-Pyruvoyl-5,6,7,8-tetrahydropterin in the cytosol. 6-pyruvoyltetrahydropterin synthase (EC 4.2.3.12), no gene assigned.
Subsystem: Tetrahydrobiopterin

- 2 Hydrogen peroxide -> O2 + 2 H2O in the cytosol. catalase (EC 1.11.1.21, 1.11.1.6), no gene assigned.
Subsystem: ROS Detoxification

- 5 H+ + 3 O2 + 3 NADPH + Protoheme -> 3 H2O + 3 NADP+ + Biliverdin + Fe2+ + Carbon monoxide in the cytosol. Heme oxygenase 1 (EC 1.14.99.3), no gene assigned.
- H+ + NADPH + Biliverdin -> NADP+ + Bilirubin in the cytosol. Nad(p)h biliverdin reductase (EC 1.3.1.24), no gene assigned.
Subsystem: Heme Degradation

- H+ + NADPH + Acetoacetyl-CoA -> NADP+ + (R)-3-Hydroxybutyryl-CoA in the cytosol. acetoacetyl CoA reductase (EC 1.1.1.36), no gene assigned.
- (R)-3-Hydroxybutyryl-CoA + Growing PHB granule -> CoA + PHB granule in the cytosol. PHB synthetasa, no gene assigned.
Subsystem: PHB byosynthesis

- ATP + Diphosphate <-> ADP + Inorganic triphosphate in the cytosol. polyphosphate kinase, no gene assigned.
Subsystem: Respiration

- O2 + D-Ribulose 1,5-bisphosphate -> 2 H+ + 3-Phospho-D-glycerate + 2-Phosphoglycolate in the cytosol. Ribulose-bisphosphate carboxylase (EC 1.13.11, 4.1.1.39), no gene assigned.
Subsystem: Carbon fixation

- NAD+ + Dihydrolipoamide <-> H+ + NADH + Lipoamide in the cytosol. Pyruvate dehydrogenase (dihydrolipoamide dehydrogenase) reversible (EC 1.8.1, 1.8.1.4), no gene assigned.
Subsystem: TCA cycle

- NAD+ + H2O + L-Glutamate 5-semialdehyde -> 2 H+ + NADH + L-Glutamate in the cytosol. puta3 (EC 1.2.1.88, 1.5.1.12), no gene assigned.
Subsystem: Amino Acid Metabolism

- 8 H+ + 6 Reduced ferredoxin + Sulfite -> 3 H2O + 6 Oxidized ferredoxin + Hydrogen sulfide in the cytosol. ferredoxin-sulfite reductase (EC 1.8.7.1), no gene assigned.
Subsystem: Sulfur Cysteine and methionine metabolism

- ATP + dIDP <-> ADP + dITP in the cytosol. nucleoside-diphosphate kinase (ATP_dIDP) (EC 2.7.4.6), no gene assigned.
- ATP + H+ + Sulfate -> Diphosphate + Adenosine 5'-phosphosulfate in the cytosol. sulfate adenylyltransferase (EC 2.7.7.4), no gene assigned.
Subsystem: Nucleotides

- 2 H2O + Cyanophycin (multi-Larginyl-poli [L--aspartic acid]) polimer (n+2) -> L-Aspartate + L-Arginine + Cyanophycin (multi-Larginyl-poli [L--aspartic acid]) polimer (n) in the cytosol. Cyanophycinase, no gene assigned.
- 2 ATP + L-Aspartate + L-Arginine + Cyanophycin (multi-Larginyl-poli [L--aspartic acid]) polimer (n) -> 2 ADP + 2 H+ + 2 Phosphate + Cyanophycin (multi-Larginyl-poli [L--aspartic acid]) polimer (n+2) in the cytosol. Cyanophycin sinthetase, no gene assigned.
Subsystem: cyanophycin metabolism

- FAD [cytosol] + Glycerol 3-phosphate [cytosol] -> Dihydroxyacetone phosphate [cytosol] + FADH2 [extracellular space]. glycerol-3-phosphate dehydrogenase (FAD) (EC 1.1.5.3, 1.1.99.5), no gene assigned.
- CO2 + H2O + D-Ribulose 1,5-bisphosphate -> 2 H+ + 2 3-Phospho-D-glycerate in the cytosol. ribulose-bisphosphate carboxylase (EC 4.1.1.39), no gene assigned.
Subsystem: Central Metabolism

- Squalene -> Diploptene in the cytosol. squalene mutase (cyclizing) (EC 5.4.99.17), no gene assigned.
- H2O + Squalene -> Diplopterol in the cytosol. squalene mutase (cyclizing) (EC 4.2.1.129), no gene assigned.
Subsystem: Steroid biosynthesis

- ATP + IDP <-> ADP + ITP in the cytosol. nucleoside-diphosphate kinase (ATP_IDP) (EC 2.7.4.6), no gene assigned.
- Diphosphate + 5-Amino-1-(5-Phospho-D-ribosyl)imidazole-4-carboxamide <-> 5-Phospho-alpha-D-ribose 1-diphosphate + C04051 in the cytosol. adenine phosphoribosyltransferase (EC 2.4.2.7), no gene assigned.
Subsystem: Purine metabolism

- H+ + NADPH + 2 Farnesyl diphosphate -> NADP+ + 2 Diphosphate + Squalene in the cytosol. Squalene synthase (EC 2.5.1.21), no gene assigned.
Subsystem: Sterol Metabolism

- NAD+ + H2O + beta-Aminopropion aldehyde -> 2 H+ + NADH + beta-Alanine in the cytosol. beta-Aminopropion aldehyde_NAD+ oxidoreductase, no gene assigned.
Subsystem: beta-Alanine metabolism

- 0.5 O2 + 2 H2O + Ammonium + Pyridoxal <-> 2 Hydrogen peroxide + Pyridoxamine in the cytosol. pyridoxal oxidase (EC 1.4.3.5), no gene assigned.
Subsystem: Pyridoxine Metabolism

- H+ + 5-Phospho-alpha-D-ribose 1-diphosphate + Nicotinamide -> Diphosphate + NMN in the cytosol. NMN synthetase (EC 2.4.2.12), no gene assigned.
- ATP + H2O + L-Glutamine + Deamino-NAD+ -> H+ + NAD+ + Diphosphate + L-Glutamate + AMP in the cytosol. NAD synthase (glutamine-hydrolysing) (EC 6.3.5.1), no gene assigned.
Subsystem: NAD Metabolism

- H+ + Phosphoenolpyruvate + IDP -> Pyruvate + ITP in the cytosol. pyruvate kinase(5) (EC 2.7.1.40), no gene assigned.
- H+ + H2O + CTP -> Ammonium + UTP in the cytosol. dCTP deaminase (EC 3.5.4.13), no gene assigned.
Subsystem: Pyrimidine metabolism

- H+ + NADPH <-> NADP+ + H2 in the cytosol. Bidirectional [NiFe] Hydrogenase (EC 1.12.1.3, 1.12.1.5), no gene assigned.
Subsystem: Hydrogen production

- H+ + Pyruvate + Lipoamide -> CO2 + S-Acetyldihydrolipoamide in the cytosol. pyruvate dehydrogenase (lipoamide) (EC 1.2.4.1), no gene assigned.
- CoA + S-Acetyldihydrolipoamide <-> Acetyl-CoA + Dihydrolipoamide in the cytosol. pyruvate dehydrogenase (dihydrolipoamide) reversible (EC 2.3.1.12, 2.3.1.168), no gene assigned.
Subsystem: Gluconeogenesis

- ATP + L-Aspartate -> ADP + 4-Phospho-L-aspartate in the cytosol. aspartate kinase, irreversible, no gene assigned.
- NAD+ + L-Homoserine <-> H+ + NADH + L-Aspartate 4-semialdehyde in the cytosol. homoserine dehydrogenase (NADH), no gene assigned.
Subsystem: Glycine, serine, alanine, and threonine metabolism

- Farnesyl diphosphate + 7 Isopentenyl diphosphate -> 7 Diphosphate + all trans Decaprenyl diphosphate in the cytosol. decaprenyl synthase (EC 2.5.1.91), no gene assigned.
- Isopentenyl diphosphate + all trans Decaprenyl diphosphate -> Diphosphate + Undecaprenyl diphosphate in the cytosol. undecaprenyl-diphosphate synthase, no gene assigned.
Subsystem: Polyprenyl Metabolism

- O2 + Phenylpyruvate -> CO2 + 2-Hydroxyphenylacetate in the cytosol. Phenylpyruvate_oxygen oxidoreductase (hydroxylating,decarboxylating) (EC 1.13.11.27), no gene assigned.
Subsystem: Phenylalanine metabolism

- Bicarbonate [extracellular space] <-> Bicarbonate [periplasm]. Bicarbonate transport via diffusion (extracellular to periplasm), no gene assigned.
Subsystem: Transport, Outer Membrane

- D-Fructose 6-phosphate + UDPglucose -> H+ + UDP + Sucrose 6-phosphate in the cytosol. sucrose phosphate synthase (EC 2.4.1.14), no gene assigned.
- H2O + Sucrose 6-phosphate -> Phosphate + Sucrose in the cytosol. sucrose-phosphate phosphatase (EC 3.1.3.24), no gene assigned.
Subsystem: Glycogen and sucrose metabolism

- H+ + 3,4-Dihydroxymandelaldehyde + NADH <-> 3,4-Dihydroxyphenylethyleneglycol + NAD+ in the cytosol. 3,4-Dihydroxyphenylethyleneglycol_NAD+ oxidoreductase (EC 1.1.1.1), no gene assigned.
- 3-(4-Hydroxyphenyl)pyruvate + O2 -> CO2 + Homogentisate in the cytosol. 4-Hydroxyphenylpyruvate_oxygen oxidoreductase (EC 1.13.11.27), no gene assigned.
Subsystem: Tyrosine metabolism

- Farnesyl diphosphate + Isopentenyl diphosphate -> Diphosphate + Geranylgeranyl diphosphate in the cytosol. farnesyltranstransferase (EC 2.5.1.29), no gene assigned.
Subsystem: Cholesterol metabolism

- Oxidized ferredoxin + L-Cysteine + L-Tyrosine + 1-deoxy-D-xylulose -> H+ + CO2 + H2O + Pyruvate + Ammonium + Reduced ferredoxin + 4-Hydroxy-benzyl alcohol + 4-Methyl-5-(2-hydroxyethyl)-thiazole in the cytosol. thiazole synthesis from xylulose, no gene assigned.
Subsystem: Thiamin Biosynthesis

- 2 H+ + 5-amino-1-(5-phospho-D-ribosyl)imidazole -> Phosphate + 4-Amino-5-hydroxymethyl-2-methylpyrimidine + Glycolaldehyde in the cytosol. 4-amino-5-hydroxymethyl-2-methylpyrimidine synthetase, no gene assigned.
Subsystem: Thiamine metabolism

- ATP + L-Cysteine + D-4'-Phosphopantothenate -> H+ + Diphosphate + AMP + N-((R)-4-Phosphopantothenoyl)-L-cysteine in the cytosol. 4'-Phosphopantothenate:L-cysteine ligase (EC 6.3.2, 6.3.2.5), no gene assigned.
Subsystem: CoA Biosynthesis

- Carbon monoxide [extracellular space] <-> Carbon monoxide [periplasm]. co transport via diffusion (extracellular to periplasm), no gene assigned.
Subsystem: Transport, extracellular

- H2O + L-Arginine -> Urea + Ornithine in the cytosol. arginase (EC 3.5.3.1), no gene assigned.
Subsystem: Urea cycle/amino group metabolism

- ATP + D-Ribulose 5-phosphate -> ADP + H+ + D-Ribulose 1,5-bisphosphate in the cytosol. phosphoribulokinase (EC 2.7.1.19), no gene assigned.
Subsystem: Calvin cycle/Pentose phosphate pathway

- Dihydroneopterin -> Glycolaldehyde + 2-Amino-4-hydroxy-6-hydroxymethyl-7,8-dihydropteridine in the cytosol. dihydroneopterin aldolase, no gene assigned.
- 4-Aminobenzoate + 2-Amino-4-hydroxy-6-hydroxymethyl-7,8-dihydropteridine -> H2O + Dihydropteroate in the cytosol. Dihydropteroate synthase, no gene assigned.
Subsystem: Folate biosynthesis

- ATP + H2O -> ADP + Phosphate + H+ in the cytosol. Nucleoside-triphosphatase (ATP) (EC 3.6.1.15, 3.6.1.3, 3.6.1.5), no gene assigned.
Subsystem: Biomass and maintenance functions

- H+ + UTP + D-Glucose 1-phosphate <-> Diphosphate + UDPglucose in the cytosol. UTP-glucose-1-phosphate uridylyltransferase, no gene assigned.
- ATP + D-Galactose -> ADP + H+ + alpha-D-Galactose 1-phosphate in the cytosol. galactokinase, no gene assigned.
Subsystem: Galactose metabolism

- CO2 + 5-amino-1-(5-phospho-D-ribosyl)imidazole <-> H+ + 5-amino-1-(5-phospho-D-ribosyl)imidazole-4-carboxylate in the cytosol. phosphoribosylaminoimidazole carboxylase (EC 4.1.1.21), no gene assigned.
Subsystem: IMP Biosynthesis

- ATP [cytosol] + H2O [cytosol] + Urea [periplasm] -> ADP [cytosol] + H+ [cytosol] + Phosphate [cytosol] + Urea [cytosol]. Urea transport via ABC system (periplasm), no gene assigned.
Subsystem: Transport, ABC system

- H+ + L-Threonine O-3-phosphate -> CO2 + D-1-Aminopropan-2-ol O-phosphate in the cytosol. threonine-phosphate decarboxylase, no gene assigned.
Subsystem: Vitamin B12 metabolism

- ATP + H+ + Pantetheine 4'-phosphate <-> Diphosphate + Dephospho-CoA in the cytosol. pantetheine-phosphate adenylyltransferase, no gene assigned.
Subsystem: COA SYNTHESIS

- NAD+ + H2O + Indole-3-acetaldehyde -> 2 H+ + NADH + Indole-3-acetate in the cytosol. aldehyde dehydrogenase (indole-3-acetaldehyde, NAD) (EC 1.2.1.3), no gene assigned.
Subsystem: Tryptophan metabolism

- ATP + D-Alanyl-D-alanine + Reduced ferredoxin + UDP-N-acetylmuramoyl-L-alanyl-gamma-D-glutamyl-L-lysine -> ADP + Phosphate + Oxidized ferredoxin + UDP-N-acetylmuramoyl-L-alanyl-gamma-D-glutamyl-L-lysyl-D-alanyl-D-alanine in the cytosol. UDP-N-acetylmuramoyl-L-alanyl-D-glutamyl-L-lysyl-D-alanyl-D-alanine synthetase (gamma-glutamate) (EC 6.3.2.10), no gene assigned.
Subsystem: Peptidoglycan Metabolism

- Hydrogen peroxide + 2 Reduced glutathione <-> 2 H2O + Oxidized glutathione in the cytosol. glutathione peridoxase, no gene assigned.
- H2O + Reduced glutathione -> L-Glutamate + Cys-Gly in the cytosol. glutathione hydralase (periplasmic) (EC 3.4.19, 3.4.19.13), no gene assigned.
Subsystem: Glutathione metabolism

- NAD+ + 3-Phospho-D-glycerate -> H+ + NADH + 3-Phosphohydroxypyruvate in the cytosol. phosphoglycerate dehydrogenase reversible (EC 1.1.1.95), no gene assigned.
- 5,6,7,8-Tetrahydrofolate + L-Serine <-> H2O + Glycine + 5,10-Methylenetetrahydrofolate in the cytosol. glycine hydroxymethyltransferase, reversible (EC 2.1.2.1), no gene assigned.
Subsystem: Glycine and Serine Metabolism

- ATP + H2O + Co2+ + Hydrogenobyrinate a,c diamide -> ADP + 2 H+ + Phosphate + Cob(II)yrinate a,c diamide in the cytosol. cobaltochelatase (EC 6.6.1.2), no gene assigned.
Subsystem: Cofactor and Prosthetic Group Biosynthesis, Porphyrin and Chlorophyll Metabolism

- L-Glutamate 1-semialdehyde -> 5-Amino-4-oxopentanoate in the cytosol. glutamate-1-semialdehyde aminotransferase, no gene assigned.
Subsystem: Heme synthesis

- D-Glucose 6-phosphate -> 1D-myo-Inositol 1-phosphate in the cytosol. myo-Inositol-1-phosphate synthase (EC 5.5.1.4), no gene assigned.
Subsystem: Inositol phosphate metabolism

- 3 H+ + 3 NADPH + Geranylgeranyl diphosphate -> 3 NADP+ + Phytyl diphosphate in the cytosol. geranylgeranyl diphosphate reductase (EC 1.3.1.83), no gene assigned.
Subsystem: Terpenoid Biosynthesis

- chorismate + Ammonium -> H+ + Pyruvate + H2O + Anthranilate in the cytosol. Anthranilate synthase 2 (EC 4.1.3.27), no gene assigned.
Subsystem: Phenylalanine, tyrosine and tryptophan biosynthesis

- NAD+ + H2O + D-Glyceraldehyde <-> 2 H+ + NADH + (R)-Glycerate in the cytosol. D-Glyceraldehyde dehydrogenase (EC 1.2.1.3), no gene assigned.
Subsystem: Glycerolipid metabolism

- S-Adenosyl-L-methionine + Demethylphylloquinone -> H+ + S-Adenosyl-L-homocysteine + Phylloquinone in the cytosol. demethylphylloquinone methyltransferase (EC 2.1.1.163), no gene assigned.
Subsystem: Phylloquinone biosynthesis

- L-Serine -> Pyruvate + Ammonium in the cytosol. L-serine ammonia-lyase (EC 4.3.1.15, 4.3.1.17, 4.3.1.19), no gene assigned.
Subsystem: Glycine, serine and threonine metabolism

- Acetyl-CoA + L-Serine -> CoA + O-Acetyl-L-serine in the cytosol. serine O-acetyltransferase, irreversible, no gene assigned.
Subsystem: Methionine and cysteine metabolism

- ATP + Glycine + 5-Phospho-beta-D-ribosylamine -> ADP + H+ + Phosphate + N1-(5-Phospho-D-ribosyl)glycinamide in the cytosol. phosphoribosylglycinamide synthetase, no gene assigned.
- ATP + L-Aspartate + 5-amino-1-(5-phospho-D-ribosyl)imidazole-4-carboxylate <-> ADP + H+ + Phosphate + (S)-2-[5-Amino-1-(5-phospho-D-ribosyl)imidazole-4-carboxamido]succinate in the cytosol. phosphoribosylaminoimidazolesuccinocarboxamide synthase, no gene assigned.
Subsystem: Purine synthesis

- 2 H+ + H2O + Urea -> CO2 + 2 Ammonium in the cytosol. urease (EC 3.5.1.5), no gene assigned.
Subsystem: UREA CYCLE

- H+ + Oxalate -> CO2 + Formate in the cytosol. oxalate decarboxylase (EC 4.1.1.2), no gene assigned.
Subsystem: Photorespiration/Glyoxylate Degredation

- O2 [thylakoid lumen] <-> O2 [cytosol]. O2 transport (diffusion), lumen, no gene assigned.
- H2O [thylakoid lumen] <-> H2O [cytosol]. H2O transport via diffusion (tilacoid), no gene assigned.
Subsystem: Transport: Thylakoid Membrane

- H2O + UDP-N-acetyl-D-glucosamine <-> H+ + UDP + N-Acetyl-D-mannosamine in the cytosol. UDP-N-acetyl-D-glucosamine 2-epimerase (Hydrolysis) (EC 3.2.1.183, 5.1.3.14, 5.1.3.7), no gene assigned.
Subsystem: Aminosugar metabolism

- (S)-2-Acetolactate + H+ <-> CO2 + R-Acetoin in the cytosol. Acetolactate decarboxylase (EC 4.1.1.5), no gene assigned.
Subsystem: Carbohydrate Metabolism